bin_022 (David-Lee86/min-com-choc): pyruvate fermentation to (S)-acetoin
Organism: an organism or community that the file does not name
3 reactions and 6 genes.

- H+ + 2 pyruvate => (S)-2-acetolactate + CO2 in the cytosol. (S)-2-acetolactate pyruvate-lyase (carboxylating), encoded by (bin_022_contig33_65631_66758_-) or (bin_022_contig33_64966_65634_-) or (bin_022_contig33_64438_64896_-).
- (S)-2-acetolactate + an oxidized electron carrier + H+ => diacetyl + CO2 + a reduced two electron carrier in the cytosol. RXN-6081, no gene assigned.
- diacetyl + NADH + H+ => (S)-acetoin + NAD+ in the cytosol. Acetoin:NAD+ oxidoreductase, encoded by (bin_022_contig46_214471_215124_+) or (bin_022_contig54_2911_3735_+) or (bin_022_contig44_12693_13460_-).